N-Glycan biosynthesis in Psychroflexus torquis (strain ATCC 700755 / ACAM 623)
Subsystem of Path2Models BMID000000142703, a genome-scale metabolic model of Psychroflexus torquis (strain ATCC 700755 / ACAM 623). It holds 1 reaction and 1 gene.
The model assigns no subsystems; reactions are grouped by the KEGG pathway of their KEGG reaction, so a group may be only a fragment of its pathway. Arrows are two-way because the pipeline did not curate directions.

1. GDPmannose:dolichyl-phosphate O-beta-D-mannosyltransferase (MNXR59218_i), EC 2.4.1.83
   H(+) + GDP-alpha-D-mannose + Dolichyl phosphate ⇌ Dolichyl phosphate D-mannose + GDP(2-)  (intracellular)
   Genes: P700755_001046